One subsystem of SRR9275425.asm1 (Gibbons-Lab/2021_microbiome_course_data), a genome-scale metabolic model of an organism or community that the file does not name: 44 reactions and 28 genes.
The model file names no subsystems; reactions are grouped by the subsystem or pathway that their identifiers have in BiGG, VMH, KEGG or MetaCyc, so a group may be only a fragment of its pathway.

reaction | equation | compartment | EC | gene rule | PMID
L arabinitol transport via passive diffusion | L Arabinitol [extracellular space] <=> L Arabinitol [cytosol] | several | - | - | -
4 aminobutyrate reversible transport in via proton symport | 4-Aminobutanoate [extracellular space] + H+ [extracellular space] => 4-Aminobutanoate [cytosol] + H+ [cytosol] | several | - | k141_39_14 | -
Acetaldehyde reversible transport | Acetaldehyde [extracellular space] <=> Acetaldehyde [cytosol] | several | - | none (spontaneous) | -
N-acetyl-D-mannosamine transport via PTS | N-Acetyl-D-mannosamine [extracellular space] + Phosphoenolpyruvate [cytosol] => N-Acetyl-D-mannosamine 6-phosphate [cytosol] + Pyruvate [cytosol] | several | - | k141_40_110 | -
N-acetylneuraminate proton symport | N-Acetylneuraminate [extracellular space] + H+ [extracellular space] => N-Acetylneuraminate [cytosol] + H+ [cytosol] | several | - | k141_21_40 | -
2 oxoglutarate reversible transport via symport | 2-Oxoglutarate [extracellular space] + H+ [extracellular space] => 2-Oxoglutarate [cytosol] + H+ [cytosol] | several | - | k141_41_43 or k141_42_8 | -
L alanine reversible transport via proton symport | L-Alanine [extracellular space] + H+ [extracellular space] => L-Alanine [cytosol] + H+ [cytosol] | several | - | k141_28_21 | -
Alanine-Sodium symporter | L-Alanine [extracellular space] + Sodium [extracellular space] => L-Alanine [cytosol] + Sodium [cytosol] | several | - | k141_17_10 or k141_28_21 or k141_36_3 | -
L arganine reversible transport via proton symport | L-Arginine [extracellular space] + H+ [extracellular space] => L-Arginine [cytosol] + H+ [cytosol] | several | - | k141_36_3 or k141_39_14 | -
ARGtiDF | L-Arginine [extracellular space] <=> L-Arginine [cytosol] | several | - | k141_17_10 or k141_36_3 | -
CAATPS | ATP [cytosol] + 2 Calcium [cytosol] + H2O [cytosol] => ADP [cytosol] + 2 Calcium [extracellular space] + H+ [extracellular space] + Phosphate [cytosol] | several | - | k141_36_117 | -
CO2 transporter via diffusion | CO2 [extracellular space] <=> CO2 [cytosol] | several | - | none (spontaneous) | -
Deoxyribose transport via ABC system | ATP [cytosol] + Deoxyribose [extracellular space] + H2O [cytosol] => ADP [cytosol] + Deoxyribose [cytosol] + H+ [cytosol] + Phosphate [cytosol] | several | - | k141_24_12 and k141_41_64 and k141_41_67 | -
Iron  II  transport | Fe2+ [extracellular space] => Fe2+ [cytosol] | several | - | k141_11_7 | -
Transport of N-Formimidoyl-L-Glutamate | N-Formimidoyl-L-glutamate [cytosol] <=> N-Formimidoyl-L-glutamate [extracellular space] | several | - | - | -
Glycoaldehydye reversible transport | Glycolaldehyde [extracellular space] <=> Glycolaldehyde [cytosol] | several | - | - | -
Glyceraldehyde facilitated diffusion | D-Glyceraldehyde [extracellular space] <=> D-Glyceraldehyde [cytosol] | several | - | k141_40_109 | -
Glycolate transport via diffusion | Glycolate [extracellular space] <=> Glycolate [cytosol] | several | - | - | -
Glycerol transport via channel | Glycerol [cytosol] <=> Glycerol [extracellular space] | several | - | k141_40_109 | -
Glycine reversible transport via proton symport | Glycine [extracellular space] + H+ [extracellular space] => Glycine [cytosol] + H+ [cytosol] | several | - | k141_28_17 or k141_28_21 | -
Guanine reversible transport via proton symport | Guanine [extracellular space] + H+ [extracellular space] => Guanine [cytosol] + H+ [cytosol] | several | - | k141_15_7 | -
H2O transport via diffusion | H2O [extracellular space] <=> H2O [cytosol] | several | - | k141_10_24 or k141_40_109 (can also be spontaneous) | -
Hypoxanthine reversible transport via proton symport | H+ [extracellular space] + Hypoxanthine [extracellular space] => H+ [cytosol] + Hypoxanthine [cytosol] | several | - | k141_15_7 | -
Potassium reversible transport  via proton symport | H+ [extracellular space] + Potassium [extracellular space] => H+ [cytosol] + Potassium [cytosol] | several | - | k141_36_108 or k141_36_109 or (k141_36_108 and k141_36_109) | -
L lysine reversible transport via proton symport | H+ [extracellular space] + L-Lysine [extracellular space] => H+ [cytosol] + L-Lysine [cytosol] | several | - | k141_39_14 | -
LYStiDF | L-Lysine [extracellular space] <=> L-Lysine [cytosol] | several | - | k141_17_10 or k141_36_3 or k141_39_14 or k141_55_19 | -
Maltotetraose transport via ABC system | ATP [cytosol] + H2O [cytosol] + Maltotetraose [extracellular space] => ADP [cytosol] + H+ [cytosol] + Maltotetraose [cytosol] + Phosphate [cytosol] | several | 3.6.3 | k141_17_84 | -
Maltose transport in via proton symport | H+ [extracellular space] + Maltose [extracellular space] => H+ [cytosol] + Maltose [cytosol] | several | - | k141_21_40 | -
D mannose transport in via proton symport | H+ [extracellular space] + D-Mannose [extracellular space] => H+ [cytosol] + D-Mannose [cytosol] | several | - | k141_17_76 or k141_21_40 | -
Sodium proton antiporter  HNA is 11 | H+ [extracellular space] + Sodium [cytosol] => H+ [cytosol] + Sodium [extracellular space] | several | - | k141_18_5 or k141_34_24 | -
Nicotinamide acid uptake | Nicotinamide [extracellular space] <=> Nicotinamide [cytosol] | several | - | - | -
Ammonia reversible transport | Ammonium [extracellular space] <=> Ammonium [cytosol] | several | - | k141_42_95 | -
Phenylacetaldehyde transport  extracellular | Phenylacetaldehyde [cytosol] <=> Phenylacetaldehyde [extracellular space] | several | - | - | -
Heme transport | Protoheme [extracellular space] <=> Protoheme [cytosol] | several | - | - | -
Phosphate reversible transport via symport | H+ [extracellular space] + Phosphate [extracellular space] => H+ [cytosol] + Phosphate [cytosol] | several | - | k141_34_63 | -
L proline reversible transport via proton symport | H+ [extracellular space] + L-Proline [extracellular space] => H+ [cytosol] + L-Proline [cytosol] | several | - | k141_28_17 or k141_3_8 or k141_41_43 | -
Na+/Proline-L symporter | Sodium [extracellular space] + L-Proline [extracellular space] => Sodium [cytosol] + L-Proline [cytosol] | several | - | k141_3_8 | -
Spermidine transport in via proton antiport | H+ [extracellular space] + Spermidine [cytosol] => H+ [cytosol] + Spermidine [extracellular space] | several | - | - | -
Sucrose transport in via proton symport | H+ [extracellular space] + Sucrose [extracellular space] => H+ [cytosol] + Sucrose [cytosol] | several | - | k141_21_40 | -
Uracil transport via facilated diffusion | Uracil [extracellular space] <=> Uracil [cytosol] | several | - | k141_34_57 | -
Urea transport via facilitate diffusion | Urea [extracellular space] <=> Urea [cytosol] | several | - | k141_40_109 | -
Ornithine transport via diffusion | Ornithine [extracellular space] <=> Ornithine [cytosol] | several | - | k141_17_10 or k141_36_3 | -
Putrescine/ornithine antiporter | Ornithine [cytosol] + Putrescine [extracellular space] <=> Ornithine [extracellular space] + Putrescine [cytosol] | several | - | k141_17_10 | -
Orntithine reversible transport in via proton symport | H+ [extracellular space] + Ornithine [extracellular space] => H+ [cytosol] + Ornithine [cytosol] | several | - | k141_39_14 | -

Genes: k141_39_14, k141_40_110, k141_21_40, k141_41_43, k141_42_8, k141_28_21, k141_17_10, k141_36_3, k141_36_117, k141_24_12, k141_41_64, k141_41_67, k141_11_7, k141_40_109, k141_28_17, k141_15_7, k141_10_24, k141_36_108, k141_36_109, k141_55_19, k141_17_84, k141_17_76, k141_18_5, k141_34_24, k141_42_95, k141_34_63, k141_3_8, k141_34_57

Subsystem: Transport, extracellular